One subsystem of Path2Models BMID000000140954, a genome-scale metabolic model of Anaplasma marginale (strain Florida): 9 reactions and 8 genes.
The model assigns no subsystems; reactions are grouped by the KEGG pathway of their KEGG reaction, so a group may be only a fragment of its pathway. Arrows are two-way because the pipeline did not curate directions.

1. glycine oxidase, EC 1.4.3.19
   2-iminoacetate <=> glycine  (intracellular)
   Genes: AMF_RS08250

2. L-cysteine:[ThiI] sulfurtransferase, EC 2.8.1.7
   L-cysteine zwitterion + [Enzyme]-cysteine <=> L-alanine zwitterion + [Enzyme]-S-sulfanylcysteine  (intracellular)
   Genes: AMF_RS07520 or AMF_RS07525

3. ATP:4-amino-2-methyl-5-phosphomethylpyrimidine phosphotransferase, EC 2.7.4.7
   2-Methyl-4-amino-5-hydroxymethylpyrimidine diphosphate + ADP <=> ATP + 4-amino-2-methyl-5-phosphonatomethylpyrimidine(2-)  (intracellular)
   Genes: thiD

4. ATP:4-amino-5-hydroxymethyl-2-methylpyrimidine 5-phosphotransferase, EC 2.7.1.49
   H(+) + ADP + 4-amino-2-methyl-5-phosphonatomethylpyrimidine(2-) <=> ATP + 4-amino-5-hydroxymethyl-2-methylpyrimidine  (intracellular)
   Genes: thiD

5. R03472
   4-amino-5-hydroxymethyl-2-methylpyrimidine <=> 5-amino-1-(5-phosphonato-D-ribosyl)imidazol-3-ium  (intracellular)
   Genes: thiC

6. 2-methyl-4-amino-5-hydroxymethylpyrimidine-diphosphate:4-methyl-5-(2-phosphoethyl)-thiazole 2-methyl-4-aminopyridine-5-methenyltransferase, EC 2.5.1.3
   H(+) + 2-Methyl-4-amino-5-hydroxymethylpyrimidine diphosphate + 4-methyl-5-(2-phosphonatooxyethyl)thiazole(2-) <=> diphosphate(3-) + thiamine(1+) monophosphate(2-)  (intracellular)
   Genes: thiE

7. ATP:[ThiS] adenylyltransferase, EC 2.7.7.73
   diphosphate(3-) + C15813 <=> C15810 + ATP  (intracellular)
   Genes: AMF_RS05385

8. ATP:thiamin-phosphate phosphotransferase, EC 2.7.4.16
   ATP + thiamine(1+) monophosphate(2-) <=> ADP + Thiamine diphosphate  (intracellular)
   Genes: thiL

9. Thiamin diphosphate phosphohydrolase, EC 3.6.1.15
   H2O + Thiamine diphosphate <=> H(+) + thiamine(1+) monophosphate(2-) + phosphate  (intracellular)
   Genes: thiL

Genes: thiL, AMF_RS08250, AMF_RS07520, AMF_RS07525, AMF_RS05385, thiC, thiD, thiE

Subsystem: Thiamine metabolism